NL_bin_34_pep (JianfengLiu1/Biohydrogen_GEMs_iMeta): Central Metabolism
Organism: an organism or community that the file does not name
3 reactions and 4 genes.
The model file names no subsystems; reactions are grouped by the subsystem or pathway that their identifiers have in BiGG, VMH, KEGG or MetaCyc, so a group may be only a fragment of its pathway.

reaction | equation | compartment | EC | gene rule | PMID
Fumarate reductase / succinate dehydrogenase (irreversible) (periplasmic, membrane potential dissipating) | 2 H+ [periplasm] + Menaquinone 8 [cytosol] + Succinate [cytosol] -> Fumarate [cytosol] + 2 H+ [cytosol] + Menaquinol 8 [cytosol] | several | - | NL_bin_34_GM000642 and NL_bin_34_GM000643 | -
Glycerol-3-phosphate dehydrogenase (FAD) | Flavin adenine dinucleotide oxidized + Glycerol 3-phosphate <-> Dihydroxyacetone phosphate + Flavin adenine dinucleotide reduced | cytosol | 1.1.5.3, 1.1.99.5 | NL_bin_34_GM001538 | -
Pyruvate,phosphate dikinase. | ATP + Phosphate + Pyruvate -> AMP + H+ + Phosphoenolpyruvate + Diphosphate | cytosol | 2.7.9.1 | NL_bin_34_GM001785 | -